One subsystem of Lactobacillus delbrueckii subsp. bulgaricus (Tjmoutinho/Lactobacillus), a genome-scale metabolic model of Lactobacillus delbrueckii subsp. bulgaricus: 4 reactions and 1 gene.
The model file names no subsystems; reactions are grouped by the subsystem or pathway that their identifiers have in BiGG, VMH, KEGG or MetaCyc, so a group may be only a fragment of its pathway.

1. rxn03012, EC 3.5.99.-
   L-2-Amino-6-oxopimelate -> H2O + H+ + tetrahydrodipicolinate  (cytosol)

2. meso-2,6-diaminoheptanedioate carboxy-lyase (L-lysine-forming), EC 4.1.1.20
   H+ + meso-2,6-Diaminopimelate -> CO2 + L-Lysine  (cytosol)
   Genes: 1585_._15_._peg_._339

3. UDP-N-acetylmuramoyl-L-alanyl-D-glutamate:(L)-meso-2,6-diaminoheptanedioate gamma-ligase (ADP-forming), EC 6.3.2.13
   ATP + meso-2,6-Diaminopimelate + UDP-N-acetylmuramoyl-L-alanyl-D-glutamate -> ADP + Phosphate + H+ + UDP-N-acetylmuramoyl-L-alanyl-D-gamma-glutamyl-meso-2-6-diaminopimelate  (cytosol)

4. UDP-N-acetylmuramoyl-L-alanyl-D-glutamyl-meso-2,6-diaminoheptanedioate:D-alanyl-D-alanine ligase(ADP-forming), EC 6.3.2.10, 6.3.2.15
   ATP + Ala-Ala + UDP-N-acetylmuramoyl-L-alanyl-D-gamma-glutamyl-meso-2-6-diaminopimelate -> ADP + Phosphate + H+ + UDP-N-acetylmuramoyl-L-alanyl-D-glutamyl-6-carboxy-L-lysyl-D-alanyl- D-alanine  (cytosol)

Subsystem: Lysine biosynthesis